Lactobacillus reuteri strain 609i (Tjmoutinho/Lactobacillus): Purine metabolism
Organism: Limosilactobacillus reuteri
52 reactions and 44 genes.
The model file names no subsystems; reactions are grouped by the subsystem or pathway that their identifiers have in BiGG, VMH, KEGG or MetaCyc, so a group may be only a fragment of its pathway.

1. ATP phosphohydrolase (protein-secreting), EC 3.6.1.15, 3.6.1.3, 3.6.1.5
   H2O + ATP → ADP + Phosphate + H+  (cytosol)
   Genes: 1598_._316_._peg_._1838 or 1598_._316_._peg_._812

2. inosine:phosphate alpha-D-ribosyltransferase, EC 2.4.2.1, 2.4.2.15
   Phosphate + Inosine ⇌ HYXN + Ribose 1-phosphate  (cytosol)
   Genes: 1598_._316_._peg_._1142

3. IMP:diphosphate phospho-D-ribosyltransferase, EC 2.4.2.8
   PRPP + HYXN → PPi + H+ + IMP  (cytosol)
   Genes: 1598_._316_._peg_._1548 or 1598_._316_._peg_._1774

4. IMP:L-aspartate ligase (GDP-forming), EC 6.3.4.4
   GTP + L-Aspartate + IMP → Phosphate + GDP + 2 H+ + Adenylosuccinate  (cytosol)
   Genes: 1598_._316_._peg_._1185

5. N6-(1,2-dicarboxyethyl)AMP AMP-lyase (fumarate-forming), EC 4.3.2.2
   Adenylosuccinate ⇌ AMP + Fumarate  (cytosol)
   Genes: 1598_._316_._peg_._1114 or 1598_._316_._peg_._1114

6. 1-(5'-Phosphoribosyl)-5-amino-4-(N-succinocarboxamide)-imidazole AMP-lyase, EC 4.3.2.2
   SAICAR ⇌ H+ + Fumarate + AICAR  (cytosol)
   Genes: 1598_._316_._peg_._1114 or 1598_._316_._peg_._1114

7. 10-Formyltetrahydrofolate:5'-phosphoribosyl-5-amino-4-imidazolecarboxamide formyltransferase, EC 2.1.2.3
   10-Formyltetrahydrofolate + AICAR ⇌ Tetrahydrofolate + FAICAR  (cytosol)
   Genes: 1598_._316_._peg_._1106 and 1598_._316_._peg_._1106

8. 10-Formyltetrahydrofolate:5'-phosphoribosylglycinamide formyltransferase, EC 2.1.2.2
   10-Formyltetrahydrofolate + GAR ⇌ H+ + Tetrahydrofolate + N-Formyl-GAR  (cytosol)
   Genes: 1598_._316_._peg_._1107 or 1598_._316_._peg_._1107

9. 5'-Phosphoribosylformylglycinamide:L-glutamine amido-ligase (ADP-forming), EC 6.3.5.3
   H2O + ATP + L-Glutamine + N-Formyl-GAR → ADP + Phosphate + L-Glutamate + H+ + 5'-Phosphoribosylformylglycinamidine  (cytosol)
   Genes: 1598_._316_._peg_._1110 and 1598_._316_._peg_._1111 and 1598_._316_._peg_._1112

10. 2-(Formamido)-N1-(5-phosphoribosyl)acetamidine cyclo-ligase (ADP-forming), EC 6.3.3.1
   ATP + 5'-Phosphoribosylformylglycinamidine ⇌ ADP + Phosphate + H+ + AIR  (cytosol)
   Genes: 1598_._316_._peg_._1108 or 1598_._316_._peg_._1108

11. IMP 1,2-hydrolase (decyclizing), EC 2.1.2.3, 3.5.4.10
   H2O + IMP ⇌ FAICAR  (cytosol)
   Genes: 1598_._316_._peg_._1106 and 1598_._316_._peg_._1106

12. IMP:NAD+ oxidoreductase, EC 1.1.1.205
   H2O + NAD + IMP ⇌ NADH + H+ + XMP  (cytosol)
   Genes: 1598_._316_._peg_._1140

13. Inosine ribohydrolase, EC 3.2.2.1, 3.2.2.2, 3.2.2.8
   H2O + Inosine ⇌ D-Ribose + HYXN  (cytosol)
   Genes: 1598_._316_._peg_._783

14. Adenosine ribohydrolase, EC 3.2.2.1, 3.2.2.7, 3.2.2.8
   H2O + Adenosine ⇌ D-Ribose + Adenine  (cytosol)
   Genes: 1598_._316_._peg_._783

15. Xanthosine ribohydrolase, EC 3.2.2.1, 3.2.2.8
   H2O + Xanthosine ⇌ D-Ribose + XAN  (cytosol)
   Genes: 1598_._316_._peg_._783

16. Guanosine ribohydrolase, EC 3.2.2.1, 3.2.2.8
   H2O + Guanosine ⇌ D-Ribose + Guanine  (cytosol)
   Genes: 1598_._316_._peg_._783

17. guanosine:phosphate alpha-D-ribosyltransferase, EC 2.4.2.1, 2.4.2.15
   Phosphate + Guanosine ⇌ Guanine + Ribose 1-phosphate  (cytosol)
   Genes: 1598_._316_._peg_._1142

18. GMP:diphosphate 5-phospho-alpha-D-ribosyltransferase, EC 2.4.2.22, 2.4.2.7, 2.4.2.8
   PRPP + Guanine → PPi + H+ + GMP  (cytosol)
   Genes: 1598_._316_._peg_._1548 or 1598_._316_._peg_._1774

19. inosine-5'-phosphate:NADP+ oxidoreductase (aminating), EC 1.6.6.8, 1.7.1.7
   NADPH + 2 H+ + GMP → NADP + NH3 + IMP  (cytosol)
   Genes: 1598_._316_._peg_._1186

20. ATP:GMP phosphotransferase, EC 2.7.4.8
   ATP + H+ + GMP ⇌ ADP + GDP  (cytosol)
   Genes: (1598_._316_._peg_._1961 or 1598_._316_._peg_._799) or (1598_._316_._peg_._1961 or 1598_._316_._peg_._799)

21. Deoxyguanosine:orthophosphate ribosyltransferase, EC 2.4.2.1, 2.4.2.4
   Phosphate + Deoxyguanosine ⇌ Guanine + deoxyribose-1-phosphate  (cytosol)
   Genes: 1598_._316_._peg_._1142

22. Deoxyadenosine:orthophosphate ribosyltransferase, EC 2.4.2.1
   Phosphate + Deoxyadenosine ⇌ Adenine + deoxyribose-1-phosphate  (cytosol)
   Genes: 1598_._316_._peg_._1142

23. AMP:diphosphate phospho-D-ribosyltransferase, EC 2.4.2.7, 2.4.2.8
   PRPP + Adenine → PPi + AMP + H+  (cytosol)
   Genes: 1598_._316_._peg_._1421

24. Adenosine:phosphate alpha-D-ribosyltransferase, EC 2.4.2.1
   Phosphate + Adenosine ⇌ Adenine + Ribose 1-phosphate  (cytosol)
   Genes: 1598_._316_._peg_._1142

25. urate-3-ribonucleoside:phosphate D-ribosyltransferase, EC 2.4.2.16
   Phosphate + Urate-3-ribonucleoside ⇌ Urate + Ribose 1-phosphate  (cytosol)
   Genes: 1598_._316_._peg_._1143

26. Xanthosine:orthophosphate ribosyltransferase, EC 2.4.2.-, 2.4.2.1
   Phosphate + Xanthosine ⇌ XAN + Ribose 1-phosphate  (cytosol)
   Genes: 1598_._316_._peg_._1142

27. XMP:pyrophosphate phosphoribosyltransferase, EC 2.4.2.22, 2.4.2.8
   PRPP + XAN → PPi + H+ + XMP  (cytosol)
   Genes: (1598_._316_._peg_._1548 or 1598_._316_._peg_._1774) or 1598_._316_._peg_._1598

28. Deoxyinosine:orthophosphate ribosyltransferase, EC 2.4.2.1, 2.4.2.4
   Phosphate + Deoxyinosine ⇌ HYXN + deoxyribose-1-phosphate  (cytosol)
   Genes: 1598_._316_._peg_._1142

29. guanosine-3',5'-bis(diphosphate) 3'-diphosphohydrolase, EC 3.1.7.2
   H2O + Guanosine 3',5'-bis(diphosphate) → PPi + GDP  (cytosol)
   Genes: 1598_._316_._peg_._1361

30. ATP:AMP phosphotransferase, EC 2.7.4.3
   ATP + AMP + H+ ⇌ 2 ADP  (cytosol)
   Genes: 1598_._316_._peg_._1613

31. 2'-Deoxyguanosine 5'-triphosphate:oxydized-thioredoxin 2'-oxidoreductase, EC 1.17.4.2
   GTP + trdrd ⇌ H2O + dGTP + trdox  (cytosol)
   Genes: 1598_._316_._peg_._289

32. ATP:dGDP phosphotransferase, EC 2.7.4.6
   ATP + dGDP ⇌ ADP + dGTP  (cytosol)
   Genes: 1598_._316_._peg_._1837

33. 2'-Deoxyadenosine 5'-diphosphate:oxidized-thioredoxin 2'-oxidoreductase, EC 1.17.4.1
   ADP + trdrd ⇌ H2O + dADP + trdox  (cytosol)
   Genes: 1598_._316_._peg_._257 and 1598_._316_._peg_._258 and 1598_._316_._peg_._738

34. ATP:dAMP phosphotransferase, EC 2.7.4.11, 2.7.4.3
   ATP + H+ + dAMP ⇌ ADP + dADP  (cytosol)
   Genes: 1598_._316_._peg_._1613

35. ATP:dADP phosphotransferase, EC 2.7.4.6
   ATP + dADP ⇌ ADP + dATP  (cytosol)
   Genes: 1598_._316_._peg_._1837

36. ATP:deoxyguanosine 5'-phosphotransferase, EC 2.7.1.113
   ATP + Deoxyguanosine ⇌ ADP + H+ + dGMP  (cytosol)
   Genes: ((1598_._316_._peg_._1650 or 1598_._316_._peg_._317) and (1598_._316_._peg_._1650 or 1598_._316_._peg_._317)) or (1598_._316_._peg_._1650 or 1598_._316_._peg_._317)

37. ATP:(d)GMP phosphotransferase, EC 2.7.4.12, 2.7.4.8
   ATP + H+ + dGMP ⇌ ADP + dGDP  (cytosol)
   Genes: (1598_._316_._peg_._1961 or 1598_._316_._peg_._799) or (1598_._316_._peg_._1961 or 1598_._316_._peg_._799)

38. 5-phosphoribosylamine:diphosphate phospho-alpha-D-ribosyltransferase (glutamate-amidating), EC 2.4.2.14
   H2O + L-Glutamine + PRPP → PPi + L-Glutamate + H+ + 5-Phosphoribosylamine  (cytosol)
   Genes: 1598_._316_._peg_._1109

39. 5-Phospho-D-ribosylamine:glycine ligase (ADP-forming), EC 6.3.4.13
   ATP + Glycine + 5-Phosphoribosylamine → ADP + Phosphate + H+ + GAR  (cytosol)
   Genes: 1598_._316_._peg_._1105

40. ATP:GDP phosphotransferase, EC 2.7.4.6
   ATP + GDP ⇌ ADP + GTP  (cytosol)
   Genes: 1598_._316_._peg_._1837

41. 1-(5-Phosphoribosyl)-5-amino-4-carboxyimidazole:L-aspartate ligase (ADP-forming), EC 6.3.2.6
   ATP + L-Aspartate + 5'-Phosphoribosyl-4-carboxy-5-aminoimidazole → ADP + Phosphate + H+ + SAICAR  (cytosol)
   Genes: 1598_._316_._peg_._1113 or 1598_._316_._peg_._1108

42. ATP:IDP phosphotransferase, EC 2.7.4.6
   ATP + IDP ⇌ ADP + ITP  (cytosol)
   Genes: 1598_._316_._peg_._1837

43. ADPribose ribophosphohydrolase, EC 3.6.1.-, 3.6.1.13, 3.6.1.21
   H2O + ADPribose → AMP + 2 H+ + ribose-5-phosphate  (cytosol)
   Genes: 1598_._316_._peg_._1480 or 1598_._316_._peg_._2175

44. ATP:deoxyadenosine 5'-phosphotransferase, EC 2.7.1.76
   ATP + Deoxyadenosine ⇌ ADP + H+ + dAMP  (cytosol)
   Genes: (1598_._316_._peg_._1650 or 1598_._316_._peg_._317) and (1598_._316_._peg_._1650 or 1598_._316_._peg_._317)

45. ATP:GTP 3'-diphosphotransferase, EC 2.7.6.5
   ATP + GTP ⇌ AMP + 2 H+ + Guanosine 5'-triphosphate,3'-diphosphate  (cytosol)
   Genes: 1598_._316_._peg_._1361 or 1598_._316_._peg_._1307

46. Urea amidohydrolase, EC 3.5.1.5
   H2O + 2 H+ + Urea → CO2 + 2 NH3  (cytosol)
   Genes: (1598_._316_._peg_._2044 and 1598_._316_._peg_._2045 and 1598_._316_._peg_._2046) or (1598_._316_._peg_._2041 and 1598_._316_._peg_._2042)

47. ATP:adenosine 5'-phosphotransferase, EC 2.7.1.20, 2.7.1.74
   ATP + Adenosine ⇌ ADP + AMP + H+  (cytosol)
   Genes: 1598_._316_._peg_._1889

48. 2'-Deoxyguanosine 5'-diphosphate:oxidized-thioredoxin 2'-oxidoreductase, EC 1.17.4.1
   GDP + trdrd → H2O + dGDP + trdox  (cytosol)
   Genes: 1598_._316_._peg_._257 and 1598_._316_._peg_._258 and 1598_._316_._peg_._738

49. ATP:carbamate phosphotransferase, EC 2.7.2.2
   ATP + CO2 + NH3 ⇌ ADP + 2 H+ + Carbamoylphosphate  (cytosol)
   Genes: 1598_._316_._peg_._159

50. 5-Hydroxyisourate amidohydrolase, EC 3.5.2.17
   H2O + 5-Hydroxyisourate → H+ + 5-Hydroxy-2-oxo-4-ureido-2,5-dihydro-1H-imidazole-5-carboxylate  (cytosol)
   Genes: 1598_._316_._peg_._1132

51. rxn04457
   5-Hydroxy-2-oxo-4-ureido-2,5-dihydro-1H-imidazole-5-carboxylate → CO2 + (R)-Allantoin  (cytosol)

52. 2'-Deoxyadenosine 5'-triphosphate:oxydized-thioredoxin 2'-oxidoreductase, EC 1.17.4.2
   ATP + trdrd → H2O + dATP + trdox  (cytosol)
   Genes: 1598_._316_._peg_._289